# Metabolic pathways - Pipistrellus kuhlii (Kuhl's pipistrelle) (part 6 of 14)
KEGG pathway pkl01100
Organism: Pipistrellus kuhlii (Kuhl's pipistrelle) (Eukaryotes > Animals > Mammals > Chiroptera)
Projected from a reference pathway through KEGG orthologs, so not all of it need apply to this organism.

Bile acid biosynthesis, cholesterol => cholate/chenodeoxycholate (module M00104, partly present)
1. Cholesterol <=> 7alpha-Hydroxycholesterol. Cholesterol + Oxygen + [Reduced NADPH---hemoprotein reductase] <=> 7alpha-Hydroxycholesterol + [Oxidized NADPH---hemoprotein reductase] + H2O (R01463, EC 1.14.14.23). Catalysed by cholesterol 7alpha-monooxygenase: 118718287.
2. 7alpha-Hydroxycholesterol <=> 7alpha-Hydroxycholest-4-en-3-one. 7alpha-Hydroxycholesterol + NAD+ <=> 7alpha-Hydroxycholest-4-en-3-one + NADH + H+ (R04263, EC 1.1.1.181). Catalysed by cholest-5-ene-3beta,7alpha-diol 3beta-dehydrogenase: HSD3B7 (118704851).
3. 7alpha-Hydroxycholest-4-en-3-one <=> 4-Cholesten-7alpha,12alpha-diol-3-one. 7alpha-Hydroxycholest-4-en-3-one + [Reduced NADPH---hemoprotein reductase] + Oxygen <=> 4-Cholesten-7alpha,12alpha-diol-3-one + [Oxidized NADPH---hemoprotein reductase] + H2O (R04826, EC 1.14.14.139). Catalysed by sterol 12-alpha-hydroxylase: 118715531.
4. 4-Cholesten-7alpha,12alpha-diol-3-one <=> 7alpha,12alpha-Dihydroxy-5beta-cholestan-3-one. 7alpha,12alpha-Dihydroxy-5beta-cholestan-3-one + NADP+ <=> 4-Cholesten-7alpha,12alpha-diol-3-one + NADPH + H+ (R04823, EC 1.3.1.3). Catalysed by 3-oxo-5-beta-steroid 4-dehydrogenase: 118713464.
5. 7alpha,12alpha-Dihydroxy-5beta-cholestan-3-one <=> 3alpha,7alpha,12alpha-Trihydroxy-5beta-cholestane. Reaction R04824 or R04825. No gene is listed for this step.
6. 3alpha,7alpha,12alpha-Trihydroxy-5beta-cholestane <=> 3alpha,7alpha,12alpha,26-Tetrahydroxy-5beta-cholestane. 3alpha,7alpha,12alpha-Trihydroxy-5beta-cholestane + Oxygen + 2 H+ + 2 Reduced adrenal ferredoxin <=> 3alpha,7alpha,12alpha,26-Tetrahydroxy-5beta-cholestane + H2O + 2 Oxidized adrenal ferredoxin (R04807, EC 1.14.15.15). Catalysed by cholestanetriol 26-monooxygenase: 118717011.
7. 3alpha,7alpha,12alpha,26-Tetrahydroxy-5beta-cholestane <=> 3alpha,7alpha,12alpha-Trihydroxy-5beta-cholestan-26-al (R08759, EC 1.14.15.15). Catalysed by cholestanetriol 26-monooxygenase: 118717011.
8. 3alpha,7alpha,12alpha-Trihydroxy-5beta-cholestan-26-al <=> 3alpha,7alpha,12alpha-Trihydroxy-5beta-cholestanoate. 3alpha,7alpha,12alpha-Trihydroxy-5beta-cholestan-26-al + Oxygen + 2 H+ + 2 Reduced adrenal ferredoxin <=> 3alpha,7alpha,12alpha-Trihydroxy-5beta-cholestanoate + H2O + 2 Oxidized adrenal ferredoxin (R08761, EC 1.14.15.15). Catalysed by cholestanetriol 26-monooxygenase: 118717011.
9. 3alpha,7alpha,12alpha-Trihydroxy-5beta-cholestanoate <=> (25R)-3alpha,7alpha,12alpha-Trihydroxy-5beta-cholestan-26-oyl-CoA. 3alpha,7alpha,12alpha-Trihydroxy-5beta-cholestanoate + ATP + CoA <=> (25R)-3alpha,7alpha,12alpha-Trihydroxy-5beta-cholestan-26-oyl-CoA + AMP + Diphosphate (R08733, EC 6.2.1.7). Catalysed by solute carrier family 27 (fatty acid transporter), member 5: SLC27A5.
10. (25R)-3alpha,7alpha,12alpha-Trihydroxy-5beta-cholestan-26-oyl-CoA <=> (25S)-3alpha,7alpha,12alpha-Trihydroxy-5beta-cholestan-26-oyl-CoA (R08734, EC 5.1.99.4). Catalysed by alpha-methylacyl-CoA racemase: AMACR (118702855).
11. (25S)-3alpha,7alpha,12alpha-Trihydroxy-5beta-cholestan-26-oyl-CoA <=> (24E)-3alpha,7alpha,12alpha-Trihydroxy-5beta-cholest-24-enoyl-CoA. Reaction R08735 (ACOX2), as in step 1 of module M00862.
12. (24E)-3alpha,7alpha,12alpha-Trihydroxy-5beta-cholest-24-enoyl-CoA <=> (24R,25R)-3alpha,7alpha,12alpha,24-Tetrahydroxy-5beta-cholestanoyl-CoA. Reaction R04813 (HSD17B4), as in step 2 of module M00862.
13. (24R,25R)-3alpha,7alpha,12alpha,24-Tetrahydroxy-5beta-cholestanoyl-CoA <=> 3alpha,7alpha,12alpha-Trihydroxy-5beta-24-oxocholestanoyl-CoA. Reaction R04812 (HSD17B4), as in step 3 of module M00862.
14. 3alpha,7alpha,12alpha-Trihydroxy-5beta-24-oxocholestanoyl-CoA <=> Choloyl-CoA. Reaction R03719 (SCP2), as in step 4 of module M00862.
15. Choloyl-CoA <=> Cholic acid. Choloyl-CoA + H2O <=> Cholic acid + CoA (R07296, EC 3.1.2.27). Catalysed by bile acid-CoA:amino acid N-acyltransferase: 118716241, 118716242; acyl-CoA thioesterase 8: ACOT8 (118708367).
16. From the product of step 2: 7alpha-Hydroxycholest-4-en-3-one <=> 7alpha-Hydroxy-5beta-cholestan-3-one. 7alpha-Hydroxy-5beta-cholestan-3-one + NADP+ <=> 7alpha-Hydroxycholest-4-en-3-one + NADPH + H+ (R04817, EC 1.3.1.3). Catalysed by 3-oxo-5-beta-steroid 4-dehydrogenase: 118713464.
17. 7alpha-Hydroxy-5beta-cholestan-3-one <=> 3alpha,7alpha-Dihydroxy-5beta-cholestane. Reaction R04818 or R04819. No gene is listed for this step.
18. 3alpha,7alpha-Dihydroxy-5beta-cholestane <=> 3alpha,7alpha,26-Trihydroxy-5beta-cholestane. 3alpha,7alpha-Dihydroxy-5beta-cholestane + Oxygen + 2 H+ + 2 Reduced adrenal ferredoxin <=> 3alpha,7alpha,26-Trihydroxy-5beta-cholestane + H2O + 2 Oxidized adrenal ferredoxin (R04806, EC 1.14.15.15). Catalysed by cholestanetriol 26-monooxygenase: 118717011.
19. 3alpha,7alpha,26-Trihydroxy-5beta-cholestane <=> 3alpha,7alpha-Dihydroxy-5beta-cholestan-26-al (R08758, EC 1.14.15.15). Catalysed by cholestanetriol 26-monooxygenase: 118717011.
20. 3alpha,7alpha-Dihydroxy-5beta-cholestan-26-al <=> 3alpha,7alpha-Dihydroxy-5beta-cholestanate. 3alpha,7alpha-Dihydroxy-5beta-cholestan-26-al + Oxygen + 2 H+ + 2 Reduced adrenal ferredoxin <=> 3alpha,7alpha-Dihydroxy-5beta-cholestanate + H2O + 2 Oxidized adrenal ferredoxin (R08760, EC 1.14.15.15). Catalysed by cholestanetriol 26-monooxygenase: 118717011.
21. 3alpha,7alpha-Dihydroxy-5beta-cholestanate <=> (25R)-3alpha,7alpha-Dihydroxy-5beta-cholestanoyl-CoA. 3alpha,7alpha-Dihydroxy-5beta-cholestanate + ATP + CoA <=> (25R)-3alpha,7alpha-Dihydroxy-5beta-cholestanoyl-CoA + AMP + Diphosphate (R08738, EC 6.2.1.7). Catalysed by solute carrier family 27 (fatty acid transporter), member 5: SLC27A5.
22. (25R)-3alpha,7alpha-Dihydroxy-5beta-cholestanoyl-CoA <=> (25S)-3alpha,7alpha-Dihydroxy-5beta-cholestanoyl-CoA (R08739, EC 5.1.99.4). Catalysed by alpha-methylacyl-CoA racemase: AMACR.
23. (25S)-3alpha,7alpha-Dihydroxy-5beta-cholestanoyl-CoA <=> (24E)-3alpha,7alpha-Dihydroxy-5beta-cholest-24-enoyl-CoA. Reaction R08740 (ACOX2), as in step 5 of module M00862.
24. (24E)-3alpha,7alpha-Dihydroxy-5beta-cholest-24-enoyl-CoA <=> (24R,25R)-3alpha,7alpha,24-Trihydroxy-5beta-cholestanoyl-CoA. Reaction R04809 (HSD17B4), as in step 6 of module M00862.
25. (24R,25R)-3alpha,7alpha,24-Trihydroxy-5beta-cholestanoyl-CoA <=> 3alpha,7alpha-Dihydroxy-5beta-24-oxocholestanoyl-CoA. Reaction R04810 (HSD17B4), as in step 7 of module M00862.
26. 3alpha,7alpha-Dihydroxy-5beta-24-oxocholestanoyl-CoA <=> Chenodeoxycholoyl-CoA. Reaction R04811 (SCP2), as in step 8 of module M00862.
27. Chenodeoxycholoyl-CoA <=> Chenodeoxycholate. Chenodeoxycholate + CoA <=> Chenodeoxycholoyl-CoA + H2O (R03974, EC 3.1.2.27). Catalysed by bile acid-CoA:amino acid N-acyltransferase: 118716241, 118716242; acyl-CoA thioesterase 8: ACOT8.

Photorespiration (module M00532, partly present)
1. D-Ribulose 1,5-bisphosphate <=> 2-Phosphoglycolate + 3-Phospho-D-glycerate. Reaction R03140. No gene is listed for this step.
2. 2-Phosphoglycolate <=> Glycolate. 2-Phosphoglycolate + H2O <=> Glycolate + Orthophosphate (R01334, EC 3.1.3.18). Catalysed by phosphoglycolate phosphatase: PGP (118703574).
3. Glycolate + Oxygen <=> Glyoxylate + Hydrogen peroxide (R00475, EC 1.1.3.15). Catalysed by (S)-2-hydroxy-acid oxidase: HAO1 (118707602), HAO2 (118727132).
4. Hydrogen peroxide => Oxygen. 2 Hydrogen peroxide <=> Oxygen + 2 H2O (R00009, EC 1.11.1.6). Catalysed by catalase: CAT (118712701).
5. From the product of step 3: Glyoxylate + L-Glutamate <=> 2-Oxoglutarate + Glycine. Glycine + 2-Oxoglutarate <=> Glyoxylate + L-Glutamate (R00372, EC 2.6.1.44). Catalysed by alanine-glyoxylate transaminase / (R)-3-amino-2-methylpropionate-pyruvate transaminase: AGXT2 (118703611); alanine-glyoxylate transaminase / serine-glyoxylate transaminase / serine-pyruvate transaminase: AGXT (118709986).
* Alternative to step 5: Glyoxylate <=> Glycine. L-Alanine + Glyoxylate <=> Pyruvate + Glycine (R00369, EC 2.6.1.44). Catalysed by alanine-glyoxylate transaminase / (R)-3-amino-2-methylpropionate-pyruvate transaminase: AGXT2; alanine-glyoxylate transaminase / serine-glyoxylate transaminase / serine-pyruvate transaminase: AGXT.
6. Glycine <=> L-Serine. Reaction R00945 (SHMT1, SHMT2), as in step 1 of module M00141.
7. L-Serine + Glyoxylate <=> Hydroxypyruvate + Glycine (R00588, EC 2.6.1.45). Catalysed by alanine-glyoxylate transaminase / serine-glyoxylate transaminase / serine-pyruvate transaminase: AGXT.
8. Hydroxypyruvate <=> D-Glycerate. D-Glycerate + NAD+ <=> Hydroxypyruvate + NADH + H+ (R01388, EC 1.1.1.81). Catalysed by glyoxylate/hydroxypyruvate reductase: GRHPR (118716312). Alternatively: D-Glycerate + NADP+ <=> Hydroxypyruvate + NADPH + H+ (R01392, EC 1.1.1.79, 1.1.1.81). Catalysed by glyoxylate/hydroxypyruvate reductase: GRHPR.
9. D-Glycerate <=> 3-Phospho-D-glycerate. Reaction R01514. No gene is listed for this step.
10. From the product of step 7: Glycine <=> Ammonia. Reaction R01221 (GLDC, DLD, AMT, GCSH), as in step 4 of module M00621.

Tetrahydrofolate biosynthesis, GTP => THF (module M00126, partly present)
1. GTP <=> Formamidopyrimidine nucleoside triphosphate. Reaction R00428 (GCH1), as in step 1 of module M00842.
2. Formamidopyrimidine nucleoside triphosphate <=> 2,5-Diaminopyrimidine nucleoside triphosphate. Reaction R05046 (GCH1), as in step 2 of module M00842.
3. 2,5-Diaminopyrimidine nucleoside triphosphate <=> 2,5-Diamino-6-(5'-triphosphoryl-3',4'-trihydroxy-2'-oxopentyl)-amino-4-oxopyrimidine. Reaction R05048 (GCH1), as in step 3 of module M00842.
4. 2,5-Diamino-6-(5'-triphosphoryl-3',4'-trihydroxy-2'-oxopentyl)-amino-4-oxopyrimidine <=> 7,8-Dihydroneopterin 3'-triphosphate. Reaction R04639 (GCH1), as in step 4 of module M00842.
5. 7,8-Dihydroneopterin 3'-triphosphate <=> Dihydroneopterin phosphate. Reaction R04638. No gene is listed for this step.
6. Dihydroneopterin phosphate <=> 7,8-Dihydroneopterin. Reaction R04621. No gene is listed for this step.
* Alternative to steps 5-6: 7,8-Dihydroneopterin 3'-triphosphate <=> 7,8-Dihydroneopterin. 7,8-Dihydroneopterin 3'-triphosphate + 3 H2O <=> 7,8-Dihydroneopterin + 3 Orthophosphate (R04620, EC 3.1.3.1). Catalysed by alkaline phosphatase: 118708969, 118708970, ALPL (118723873).
7. 7,8-Dihydroneopterin <=> 6-(Hydroxymethyl)-7,8-dihydropterin. Reaction R03504. No gene is listed for this step.
8. 6-(Hydroxymethyl)-7,8-dihydropterin <=> 6-Hydroxymethyl-7,8-dihydropterin diphosphate. Reaction R03503. No gene is listed for this step.
9. From the product of step 7: 6-(Hydroxymethyl)-7,8-dihydropterin <=> Dihydropteroate. Reaction R03066. No gene is listed for this step.
10. From the product of step 8: 6-Hydroxymethyl-7,8-dihydropterin diphosphate <=> Dihydropteroate. Reaction R03067. No gene is listed for this step.
11. Dihydropteroate <=> Dihydrofolate. ATP + Dihydropteroate + L-Glutamate <=> ADP + Orthophosphate + Dihydrofolate (R02237, EC 6.3.2.17). Catalysed by folylpolyglutamate synthase: FPGS (118706676).
12. Dihydrofolate <=> Tetrahydrofolate. Tetrahydrofolate + NAD+ <=> Dihydrofolate + NADH + H+ (R00936, EC 1.5.1.3). Catalysed by dihydrofolate reductase: DHFR (118702801). Alternatively: Tetrahydrofolate + NADP+ <=> Dihydrofolate + NADPH + H+ (R00939, EC 1.5.1.3). Catalysed by dihydrofolate reductase: DHFR.

C19-Steroid hormone biosynthesis (androgen backdoor pathway), pregnenolone => androsterone => dihydrotestosterone (module M00977, partly present)
1. Pregnenolone <=> 17alpha-Hydroxypregnenolone. Reaction R03783 (118718912), as in step 1 of module M00110.
2. 17alpha-Hydroxypregnenolone <=> 17alpha-Hydroxyprogesterone. 17alpha-Hydroxypregnenolone + NAD+ <=> 17alpha-Hydroxyprogesterone + NADH + H+ (R03327, EC 1.1.1.145, 5.3.3.1). Catalysed by 3beta-hydroxy-Delta5-steroid dehydrogenase / steroid Delta-isomerase: 118727130.
3. 17alpha-Hydroxyprogesterone <=> 5alpha-Pregnan-17alpha-ol-3,20-dione. 5alpha-Pregnan-17alpha-ol-3,20-dione + NADP+ <=> 17alpha-Hydroxyprogesterone + NADPH + H+ (R13215, EC 1.3.1.22). Catalysed by 3-oxo-5-alpha-steroid 4-dehydrogenase 1: SRD5A1.
4. 5alpha-Pregnan-17alpha-ol-3,20-dione <=> 5alpha-Pregnane-3alpha,17alpha-diol-20-one. Reaction R13216 or R13217. No gene is listed for this step.
5. 5alpha-Pregnane-3alpha,17alpha-diol-20-one <=> Androsterone. 5alpha-Pregnane-3alpha,17alpha-diol-20-one + [Reduced NADPH---hemoprotein reductase] + Oxygen <=> Androsterone + Acetate + [Oxidized NADPH---hemoprotein reductase] + H2O (R13218, EC 1.14.14.32). Catalysed by steroid 17alpha-monooxygenase / 17alpha-hydroxyprogesterone deacetylase: 118718912.
6. Androsterone <=> Androstan-3alpha,17beta-diol. Androstan-3alpha,17beta-diol + NAD+ <=> Androsterone + NADH + H+ (R13039, EC 1.1.1.51, 1.1.1.-). Catalysed by aldo-keto reductase family 1 member C3: 118702292, 118702295; hydroxysteroid 17beta dehydrogenase 11: HSD17B11 (118729669). Alternatively: Androsterone + NADPH + H+ <=> Androstan-3alpha,17beta-diol + NADP+ (R13219, EC 1.1.1.51, 1.1.1.64). Catalysed by aldo-keto reductase family 1 member C3: 118702292, 118702295; testosterone 17beta-dehydrogenase (NADP+): HSD17B3.
7. Androstan-3alpha,17beta-diol <=> Dihydrotestosterone. Androstan-3alpha,17beta-diol + NAD+ <=> Dihydrotestosterone + NADH + H+ (R04330, EC 1.1.1.-). Catalysed by 11-cis-retinol dehydrogenase / 3alpha-hydroxysteroid dehydrogenase: RDH5 (118730397); retinol dehydrogenase / 3alpha-hydroxysteroid dehydrogenase: DHRS9 (118709553).

De novo pyrimidine biosynthesis, glutamine (+ PRPP) => UMP (module M00051, partly present)
1. L-Glutamine <=> Carbamoyl phosphate. 2 ATP + L-Glutamine + HCO3- + H2O <=> 2 ADP + Orthophosphate + L-Glutamate + Carbamoyl phosphate (R00575, EC 6.3.5.5). Catalysed by carbamoyl-phosphate synthase / aspartate carbamoyltransferase / dihydroorotase: CAD (118717193).
2. Carbamoyl phosphate <=> N-Carbamoyl-L-aspartate. Carbamoyl phosphate + L-Aspartate <=> Orthophosphate + N-Carbamoyl-L-aspartate (R01397, EC 2.1.3.2). Catalysed by carbamoyl-phosphate synthase / aspartate carbamoyltransferase / dihydroorotase: CAD.
3. N-Carbamoyl-L-aspartate <=> (S)-Dihydroorotate. (S)-Dihydroorotate + H2O <=> N-Carbamoyl-L-aspartate (R01993, EC 3.5.2.3). Catalysed by carbamoyl-phosphate synthase / aspartate carbamoyltransferase / dihydroorotase: CAD.
4. (S)-Dihydroorotate <=> Orotate. (S)-Dihydroorotate + Quinone <=> Orotate + Hydroquinone (R01868, EC 1.3.5.2). Catalysed by dihydroorotate dehydrogenase: DHODH (118720799).
5. Orotate + 5-Phospho-alpha-D-ribose 1-diphosphate <=> Orotidine 5'-phosphate. Orotidine 5'-phosphate + Diphosphate <=> Orotate + 5-Phospho-alpha-D-ribose 1-diphosphate (R01870, EC 2.4.2.10). Catalysed by uridine monophosphate synthetase: UMPS (118723507).
6. Orotidine 5'-phosphate <=> UMP. Orotidine 5'-phosphate <=> UMP + CO2 (R00965, EC 4.1.1.23). Catalysed by uridine monophosphate synthetase: UMPS.

Malonate semialdehyde pathway, propanoyl-CoA => acetyl-CoA (module M00013, partly present)
1. Propanoyl-CoA <=> Propenoyl-CoA. Electron-transferring flavoprotein + Propanoyl-CoA <=> Reduced electron-transferring flavoprotein + Propenoyl-CoA (R04432, EC 1.3.8.1). Catalysed by butyryl-CoA dehydrogenase: ACADS. Alternatively: Propanoyl-CoA + Oxygen <=> Propenoyl-CoA + Hydrogen peroxide (R12356, EC 1.3.3.6). Catalysed by acyl-CoA oxidase: ACOX1, ACOX3.
2. Propenoyl-CoA <=> 3-Hydroxypropionyl-CoA. 3-Hydroxypropionyl-CoA <=> Propenoyl-CoA + H2O (R03045, EC 4.2.1.17). Catalysed by enoyl-CoA hydratase: ECHS1; enoyl-CoA hydratase / 3-hydroxyacyl-CoA dehydrogenase / 3,2-trans-enoyl-CoA isomerase: EHHADH; enoyl-CoA hydratase / long-chain 3-hydroxyacyl-CoA dehydrogenase: HADHA.
3. 3-Hydroxypropionyl-CoA <=> 3-Hydroxypropanoate. 3-Hydroxypropanoate + CoA <=> 3-Hydroxypropionyl-CoA + H2O (R03158, EC 3.1.2.4). Catalysed by 3-hydroxyisobutyryl-CoA hydrolase: HIBCH (118710636).
4. 3-Hydroxypropanoate <=> 3-Oxopropanoate. Reaction R01608. No gene is listed for this step.
5. 3-Oxopropanoate <=> Acetyl-CoA. 3-Oxopropanoate + CoA + NAD+ <=> Acetyl-CoA + CO2 + NADH + H+ (R00705, EC 1.2.1.18, 1.2.1.27). Catalysed by malonate-semialdehyde dehydrogenase (acetylating) / methylmalonate-semialdehyde dehydrogenase: ALDH6A1 (118715380). Alternatively: 3-Oxopropanoate + CoA + NADP+ <=> Acetyl-CoA + CO2 + NADPH + H+ (R00706, EC 1.2.1.18). Catalysed by malonate-semialdehyde dehydrogenase (acetylating) / methylmalonate-semialdehyde dehydrogenase: ALDH6A1.

Heme biosynthesis, bacteria, glutamyl-tRNA => coproporphyrin III => heme (module M00926, partly present)
1. L-Glutamyl-tRNA(Glu) <=> (S)-4-Amino-5-oxopentanoate. Reaction R04109. No gene is listed for this step.
2. (S)-4-Amino-5-oxopentanoate <=> 5-Aminolevulinate. Reaction R02272. No gene is listed for this step.
3. 5-Aminolevulinate <=> Porphobilinogen. Reaction R00036 (ALAD), as in step 2 of module M00868.
4. Porphobilinogen <=> Hydroxymethylbilane. Reaction R00084 (HMBS), as in step 3 of module M00868.
5. Hydroxymethylbilane <=> Uroporphyrinogen III. Reaction R03165 (UROS), as in step 4 of module M00868.
6. Uroporphyrinogen III <=> Coproporphyrinogen III. Reaction R03197 (UROD), as in step 5 of module M00868.
7. Coproporphyrinogen III <=> Coproporphyrin III. Coproporphyrinogen III + 3 Oxygen <=> Coproporphyrin III + 3 Hydrogen peroxide (R04178, EC 1.3.3.15). Catalysed by protoporphyrinogen/coproporphyrinogen III oxidase: PPOX.
8. Coproporphyrin III <=> Fe-coproporphyrin III. Fe-coproporphyrin III + 2 H+ <=> Coproporphyrin III + Fe2+ (R11329, EC 4.99.1.9). Catalysed by protoporphyrin/coproporphyrin ferrochelatase: FECH.
9. Fe-coproporphyrin III <=> Heme. Reaction R11522. No gene is listed for this step.

O-glycan biosynthesis, mucin type core (module M00056, partly present)
1. [Protein]-L-serine + UDP-N-acetyl-D-galactosamine <=> Tn antigen. UDP-N-acetyl-D-galactosamine + [Protein]-L-serine <=> UDP + Tn antigen (R05907, EC 2.4.1.41). Catalysed by polypeptide N-acetylgalactosaminyltransferase: GALNT17 (118702771), GALNT11 (118704753), GALNTL5 (118704755), GALNT1 (118708480), GALNT13 (118709565), GALNT5 (118709611), GALNT3 (118709630), GALNT7 (118710947), GALNTL6 (118711367), GALNT10 (118711570), GALNT18 (118712698), GALNT15 (118715376), GALNT12 (118716269), GALNT16 (118716272), GALNT9 (118716857), GALNT14 (118717145), 118717999, GALNT2 (118718032), GALNT8 (118728824), GALNT6 (118728948).
2. Tn antigen <=> Thomsen-Friedenreich antigen. UDP-D-galactose + Tn antigen <=> UDP + Thomsen-Friedenreich antigen (R05908, EC 2.4.1.122). Catalysed by glycoprotein-N-acetylgalactosamine 3-beta-galactosyltransferase: C1GALT1 (118714261); C1GALT1-specific chaperone 1: C1GALT1C1 (118722092).
3. Thomsen-Friedenreich antigen <=> (Gal)1 (GalNAc)1 (GlcNAc)1 (Ser/Thr)1. UDP-N-acetyl-D-glucosamine + Thomsen-Friedenreich antigen <=> UDP + G00025 (R05912, EC 2.4.1.102). Catalysed by beta-1,3-galactosyl-O-glycosyl-glycoprotein beta-1,6-N-acetylglucosaminyltransferase: GCNT1 (118716468); N-acetylglucosaminyltransferase 3, mucin type: 118709712, GCNT3 (118720313); beta-1,6-N-acetylglucosaminyltransferase 4: GCNT4 (118703420).
4. From the product of step 1: Tn antigen <=> (GalNAc)1 (GlcNAc)1 (Ser/Thr)1. Reaction R05909. No gene is listed for this step.
5. (GalNAc)1 (GlcNAc)1 (Ser/Thr)1 <=> (GalNAc)1 (GlcNAc)2 (Ser/Thr)1. UDP-N-acetyl-D-glucosamine + G00028 <=> UDP + G00029 (R05915, EC 2.4.1.148). Catalysed by N-acetylglucosaminyltransferase 3, mucin type: 118709712, GCNT3.
6. From the product of step 1: Tn antigen <=> (GalNAc)1 (GlcNAc)1 (Ser/Thr)1. UDP-N-acetyl-D-glucosamine + Tn antigen <=> UDP + G00031 (R05910, EC 2.4.1.102). Catalysed by beta-1,3-galactosyl-O-glycosyl-glycoprotein beta-1,6-N-acetylglucosaminyltransferase: GCNT1.

NAD biosynthesis, aspartate => quinolinate => NAD (module M00115, partly present)
1. L-Aspartate <=> Iminoaspartate. L-Aspartate + NAD+ <=> Iminoaspartate + NADH + H+ (R07410, EC 1.4.1.21). Catalysed by aspartate dehydrogenase: ASPDH (118718775). Alternatively: L-Aspartate + NADP+ <=> Iminoaspartate + NADPH + H+ (R07407, EC 1.4.1.21). Catalysed by aspartate dehydrogenase: ASPDH.
2. Iminoaspartate <=> Quinolinate. Reaction R04292. No gene is listed for this step.
3. Quinolinate <=> Nicotinate D-ribonucleotide. Reaction R03348 (QPRT), as in step 7 of module M00912.
4. Nicotinate D-ribonucleotide <=> Deamino-NAD+. Reaction R03005 (NMNAT3, NMNAT2, NMNAT1), as in step 8 of module M00912.
5. Deamino-NAD+ <=> NAD+. Reaction R00257 (NADSYN1), as in step 9 of module M00912.

Adenine ribonucleotide degradation, AMP => Urate (module M00958, partly present)
1. AMP <=> IMP. AMP + H2O <=> IMP + Ammonia (R00181, EC 3.5.4.6). Catalysed by AMP deaminase: AMPD3 (118712442), AMPD2 (118727106), AMPD1 (118727450).
2. IMP <=> Inosine. IMP + H2O <=> Inosine + Orthophosphate (R01126, EC 3.1.3.5). Catalysed by 5'-nucleotidase: NT5C (118704439), 118717066, NT5C2 (118718908), NT5C1A (118724052); 5'-nucleotidase: NT5E (118705319).
3. From the substrate of step 1: AMP <=> Adenosine. AMP + H2O <=> Adenosine + Orthophosphate (R00183, EC 3.1.3.5). Catalysed by 5'-nucleotidase: NT5C, 118717066, NT5C2, NT5C1A; 5'-nucleotidase: NT5E.
4. Adenosine <=> Inosine. Adenosine + H2O <=> Inosine + Ammonia (R01560, EC 3.5.4.4). Catalysed by adenosine deaminase: ADA (118707973); purine-nucleoside/S-methyl-5'-thioadenosine phosphorylase / adenosine deaminase: LACC1.
5. Inosine <=> Hypoxanthine. Inosine + Orthophosphate <=> Hypoxanthine + alpha-D-Ribose 1-phosphate (R01863, EC 2.4.2.1). Catalysed by purine-nucleoside phosphorylase: PNP (118724284); purine-nucleoside/S-methyl-5'-thioadenosine phosphorylase / adenosine deaminase: LACC1.
6. Hypoxanthine <=> Xanthine. Reaction R01768 or R01769. No gene is listed for this step.
7. Xanthine <=> Urate. Reaction R02103 or R02107. No gene is listed for this step.

Purine degradation, xanthine => urea (module M00546, partly present)
1. Xanthine <=> Urate. Reaction R02103 or R02107. No gene is listed for this step.
2. Urate <=> 5-Hydroxyisourate. Urate + Oxygen + H2O <=> 5-Hydroxyisourate + Hydrogen peroxide (R02106, EC 1.7.3.3). Catalysed by urate oxidase: 118722346.
3. 5-Hydroxyisourate <=> 5-Hydroxy-2-oxo-4-ureido-2,5-dihydro-1H-imidazole-5-carboxylate. 5-Hydroxyisourate + H2O <=> 5-Hydroxy-2-oxo-4-ureido-2,5-dihydro-1H-imidazole-5-carboxylate (R06601, EC 3.5.2.17). Catalysed by 5-hydroxyisourate hydrolase: 118710186, 118710199.
4. 5-Hydroxy-2-oxo-4-ureido-2,5-dihydro-1H-imidazole-5-carboxylate <=> (S)-Allantoin. 5-Hydroxy-2-oxo-4-ureido-2,5-dihydro-1H-imidazole-5-carboxylate <=> (S)-Allantoin + CO2 (R06604, EC 4.1.1.97). Catalysed by 2-oxo-4-hydroxy-4-carboxy-5-ureidoimidazoline decarboxylase: URAD (118730477).
5. (S)-Allantoin <=> Allantoate. Reaction R02425. No gene is listed for this step.
6. Allantoate <=> Urea. Allantoate + H2O <=> (S)-Ureidoglycolate + Urea (R02422, EC 3.5.3.4). Catalysed by allantoicase: ALLC (118714849).

Lipoic acid biosynthesis, plants and bacteria, octanoyl-ACP => dihydrolipoyl-E2/H (module M00881, partly present)
1. Octanoyl-[acp] <=> [Lipoyl-carrier protein E2]-N6-octanoyl-L-lysine. Octanoyl-[acp] + Lipoyl-carrier protein E2 <=> [Lipoyl-carrier protein E2]-N6-octanoyl-L-lysine + Acyl-carrier protein (R12427, EC 2.3.1.181). Catalysed by lipoyltransferase 1: 118721258.
2. [Lipoyl-carrier protein E2]-N6-octanoyl-L-lysine <=> Enzyme N6-(dihydrolipoyl)lysine. [Lipoyl-carrier protein E2]-N6-octanoyl-L-lysine + [Fe-S] cluster scaffold protein carrying a [4Fe-4S]2+ cluster + 2 S-Adenosyl-L-methionine + 2 Reduced [2Fe-2S] ferredoxin + 8 H+ <=> Enzyme N6-(dihydrolipoyl)lysine + [Fe-S] cluster scaffold protein + 2 Hydrogen sulfide + 4 Fe2+ + 2 L-Methionine + 2 5'-Deoxyadenosine + 2 Oxidized [2Fe-2S] ferredoxin (R12423, EC 2.8.1.8). Catalysed by lipoyl synthase: LIAS.
3. From the substrate of step 1: Octanoyl-[acp] <=> [Glycine cleavage system H]-N6-octanoyl-L-lysine. Reaction R12428 (LIPT2), as in step 1 of module M00883.
4. [Glycine cleavage system H]-N6-octanoyl-L-lysine <=> Dihydrolipoylprotein. Reaction R12424 (LIAS), as in step 2 of module M00883.

Melatonin biosynthesis, animals, tryptophan => serotonin => melatonin (module M00037, partly present)
1. L-Tryptophan <=> 5-Hydroxy-L-tryptophan. Tetrahydrobiopterin + L-Tryptophan + Oxygen <=> 5-Hydroxy-L-tryptophan + Dihydrobiopterin + H2O (R01814, EC 1.14.16.4). Catalysed by tryptophan 5-monooxygenase: TPH1 (118712480), TPH2 (118730418).
2. 5-Hydroxy-L-tryptophan <=> Serotonin. 5-Hydroxy-L-tryptophan <=> Serotonin + CO2 (R02701, EC 4.1.1.28). Catalysed by aromatic-L-amino-acid/L-tryptophan decarboxylase: DDC.
3. Serotonin <=> N-Acetylserotonin. Acetyl-CoA + Serotonin <=> CoA + N-Acetylserotonin (R02911, EC 2.3.1.87). Catalysed by arylalkylamine N-acetyltransferase: AANAT (118704556).
4. N-Acetylserotonin <=> Melatonin. Reaction R03130. No gene is listed for this step.

Guanine ribonucleotide degradation, GMP => Urate (module M00959, partly present)
1. GMP <=> Guanosine. GMP + H2O <=> Guanosine + Orthophosphate (R01227, EC 3.1.3.5). Catalysed by 5'-nucleotidase: NT5C, 118717066, NT5C2, NT5C1A; 5'-nucleotidase: NT5E.
2. Guanosine <=> Guanine. Guanosine + Orthophosphate <=> Guanine + alpha-D-Ribose 1-phosphate (R02147, EC 2.4.2.1). Catalysed by purine-nucleoside phosphorylase: PNP; purine-nucleoside/S-methyl-5'-thioadenosine phosphorylase / adenosine deaminase: LACC1.
3. Guanine <=> Xanthine. Guanine + H2O <=> Xanthine + Ammonia (R01676, EC 3.5.4.3). Catalysed by guanine deaminase: GDA (118716490).
4. Xanthine <=> Urate. Reaction R02103 or R02107. No gene is listed for this step.

C21-Steroid hormone biosynthesis, progesterone => corticosterone/aldosterone (module M00108, partly present)
1. Progesterone <=> 11-Deoxycorticosterone. Progesterone + [Reduced NADPH---hemoprotein reductase] + Oxygen <=> 11-Deoxycorticosterone + [Oxidized NADPH---hemoprotein reductase] + H2O (R02213, EC 1.14.14.16). Catalysed by steroid 21-monooxygenase: 118705357.
2. 11-Deoxycorticosterone <=> Corticosterone. 11-Deoxycorticosterone + 2 Reduced ferredoxin + Oxygen + 2 H+ <=> Corticosterone + 2 Oxidized ferredoxin + H2O (R03851, EC 1.14.15.4). Catalysed by steroid 11beta-monooxygenase: 118718613.
3. Corticosterone <=> 18-Hydroxycorticosterone. Reaction R03262. No gene is listed for this step.
4. 18-Hydroxycorticosterone <=> Aldosterone. Reaction R03263. No gene is listed for this step.

Phosphatidylethanolamine (PE) biosynthesis, PA => PS => PE (module M00093, partly present)
1. Phosphatidate <=> CDP-diacylglycerol. CTP + Phosphatidate <=> Diphosphate + CDP-diacylglycerol (R01799, EC 2.7.7.41). Catalysed by phosphatidate cytidylyltransferase: CDS1 (118704252), CDS2 (118708393).
2. CDP-diacylglycerol <=> Phosphatidylserine. Reaction R01800. No gene is listed for this step.
3. Phosphatidylserine <=> Phosphatidylethanolamine. Phosphatidylserine <=> Phosphatidylethanolamine + CO2 (R02055, EC 4.1.1.65). Catalysed by phosphatidylserine decarboxylase: PISD (118725247).

Further reactions
* Obtusifoliol <=> 4alpha-Methyl-5alpha-ergosta-8,14,24(28)-trien-3beta-ol. Obtusifoliol + 3 [Reduced NADPH---hemoprotein reductase] + 3 Oxygen <=> 4alpha-Methyl-5alpha-ergosta-8,14,24(28)-trien-3beta-ol + Formate + 3 [Oxidized NADPH---hemoprotein reductase] + 4 H2O (R05731, EC 1.14.14.154). Catalysed by sterol 14alpha-demethylase: 118714312.
* 4alpha-Methyl-5alpha-ergosta-8,14,24(28)-trien-3beta-ol <=> 4alpha-Methylfecosterol. 4alpha-Methyl-5alpha-ergosta-8,14,24(28)-trien-3beta-ol + NADPH + H+ <=> 4alpha-Methylfecosterol + NADP+ (R07483, EC 1.3.1.70). Catalysed by Delta14-sterol reductase: TM7SF2.
* 4alpha-Methylfecosterol <=> 24-Methylenelophenol (R07484, EC 5.3.3.5). Catalysed by cholestenol Delta-isomerase: EBP.
* Delta7-Avenasterol <=> 5-Dehydroavenasterol. Delta7-Avenasterol + 2 Ferrocytochrome b5 + Oxygen + 2 H+ <=> 5-Dehydroavenasterol + 2 Ferricytochrome b5 + 2 H2O (R07486, EC 1.14.19.20). Catalysed by Delta7-sterol 5-desaturase: SC5D.
* 5-Dehydroavenasterol <=> Isofucosterol (R07487, EC 1.3.1.21). Catalysed by 7-dehydrocholesterol reductase: DHCR7.
* Isofucosterol <=> beta-Sitosterol. Isofucosterol + NADPH + H+ <=> beta-Sitosterol + NADP+ (R07488, EC 1.3.1.-). Catalysed by Delta24-sterol reductase: DHCR24.
* Episterol <=> 5-Dehydroepisterol. Episterol + 2 Ferrocytochrome b5 + Oxygen + 2 H+ <=> 5-Dehydroepisterol + 2 Ferricytochrome b5 + 2 H2O (R07491, EC 1.14.19.20). Catalysed by Delta7-sterol 5-desaturase: SC5D.
* 5-Dehydroepisterol <=> 24-Methylenecholesterol (R07492, EC 1.3.1.21). Catalysed by 7-dehydrocholesterol reductase: DHCR7.
* 24-Methylenecholesterol <=> Campesterol. 24-Methylenecholesterol + NADPH + H+ <=> Campesterol + NADP+ (R07493, EC 1.3.1.-). Catalysed by Delta24-sterol reductase: DHCR24.
* (3S)-Citramalyl-CoA <=> Acetyl-CoA + Pyruvate (R00237, EC 4.1.3.25). Catalysed by (S)-citramalyl-CoA lyase: CLYBL (118728303).
* OPC8-CoA <=> trans-2-Enoyl-OPC8-CoA. OPC8-CoA + FAD <=> trans-2-Enoyl-OPC8-CoA + FADH2 (R07888, EC 1.3.3.6). Catalysed by acyl-CoA oxidase: ACOX1, ACOX3.
* 3-Oxo-OPC8-CoA <=> OPC6-CoA. OPC6-CoA + Acetyl-CoA <=> CoA + 3-Oxo-OPC8-CoA (R07891, EC 2.3.1.16). Catalysed by acetyl-CoA acyltransferase 1: ACAA1.
* OPC6-CoA <=> trans-2-Enoyl-OPC6-CoA. OPC6-CoA + FAD <=> trans-2-Enoyl-OPC6-CoA + FADH2 (R07892, EC 1.3.3.6). Catalysed by acyl-CoA oxidase: ACOX1, ACOX3.
* 3-Oxo-OPC6-CoA <=> OPC4-CoA. OPC4-CoA + Acetyl-CoA <=> CoA + 3-Oxo-OPC6-CoA (R07895, EC 2.3.1.16). Catalysed by acetyl-CoA acyltransferase 1: ACAA1.
* OPC4-CoA <=> trans-2-Enoyl-OPC4-CoA. OPC4-CoA + FAD <=> trans-2-Enoyl-OPC4-CoA + FADH2 (R07896, EC 1.3.3.6). Catalysed by acyl-CoA oxidase: ACOX1, ACOX3.
